Peptidoglycan biosynthesis in Methylocystis parvus
Subsystem of iMJC1_nov23 (hanepira/GSMM_iMJC1), a genome-scale metabolic model of Methylocystis parvus. It holds 7 reactions and 5 genes.
The model file names no subsystems; reactions are grouped by the subsystem or pathway that their identifiers have in BiGG, VMH, KEGG or MetaCyc, so a group may be only a fragment of its pathway.

reaction | equation | compartment | EC | gene rule | PMID
UDP N acetylmuramoyl L alanyl D glutamate L lysine gamma ligase ADP forming | ATP + L-Lysine + UDP-N-acetylmuramoyl-L-alanyl-D-glutamate ⇌ ADP + Phosphate + H+ + UDP-N-acetylmuramoyl-L-alanyl-D-glutamyl-L-lysine | cytosol_0 | 6.3.2.7 | OGR47_12675 | -
Undecaprenyl-diphosphate phosphohydrolase | H2O + Bactoprenyl diphosphate → Phosphate + 2 H+ + Undecaprenylphosphate | cytosol_0 | 3.6.1.27 | OGR47_00515 | -
UDPMurAcoyl L Ala D gamma Glu L Lys D Ala D Ala undecaprenyl phosphate phospho N acetylmuramoyl pentapeptide transferase | Undecaprenylphosphate + UDPMurAc(oyl-L-Ala-D-gamma-Glu-L-Lys-D-Ala-D-Ala) ⇌ UMP + MurAc(oyl-L-Ala-D-gamma-Glu-L-Lys-D-Ala-D-Ala)-diphospho- undecaprenol | cytosol_0 | 2.7.8.13 | OGR47_13205 | -
UDP N acetylmuramoyl L alanyl gamma D glutamyl meso 2 6 diaminopimeloyl D alanyl D alanine undecaprenyl phosphate phospho N acetylmuramoyl pentapeptide transferase | Undecaprenylphosphate + UDP-N-acetylmuramoyl-L-alanyl-D-glutamyl-6-carboxy-L-lysyl-D-alanyl- D-alanine ⇌ UMP + Undecaprenyl-diphospho-N-acetylmuramoyl-L-alanyl-D-glutamyl-meso-2-6-diaminopimeloyl-D-alanyl-D-alanine | cytosol_0 | 2.7.8.13 | OGR47_13205 | -
UDP N acetyl D glucosamine undecaprenyl diphospho N acetylmuramoyl L alanyl gamma D glutamyl meso 2 6 diaminopimeloyl D alanyl D alanine 4 beta N acetylglucosaminlytransferase | UDP-N-acetylglucosamine + Undecaprenyl-diphospho-N-acetylmuramoyl-L-alanyl-D-glutamyl-meso-2-6-diaminopimeloyl-D-alanyl-D-alanine ⇌ UDP + Undecaprenyl-diphospho-N-acetylmuramoyl--N-acetylglucosamine-L-ala-D-glu-meso-2-6-diaminopimeloyl-D-ala-D-ala | cytosol_0 | 2.4.1.227 | OGR47_13190 | -
UDP N acetyl D glucosamine N acetyl alpha D muramyloyl L Ala gamma D Glu L Lys D Ala D Ala diphosphoundecaprenol 4 beta N acetylglucosaminlytransferase | UDP-N-acetylglucosamine + MurAc(oyl-L-Ala-D-gamma-Glu-L-Lys-D-Ala-D-Ala)-diphospho- undecaprenol ⇌ UDP + Undecaprenyl-diphospho-N-acetylmuramoyl-(N-acetylglucosamine)-L-alanyl-gamma-D-glutamyl-L-lysyl-D-alanyl-D-alanine | cytosol_0 | 2.4.1.227 | OGR47_13190 | -
Undecaprenyl diphospho N acetylmuramoyl N acetylglucosamine L alanyl gamma D glutamyl L lysyl D alanyl D alanine ammonia ligase ADP forming | ATP + NH3 + Undecaprenyl-diphospho-N-acetylmuramoyl-(N-acetylglucosamine)-L-alanyl-gamma-D-glutamyl-L-lysyl-D-alanyl-D-alanine → ADP + Phosphate + H+ + Undecaprenyl-diphospho-N-acetylmuramoyl-(N-acetylglucosamine)-L-alanyl-D-isoglutaminyl-L-lysyl-D-alanyl-D-alanine | cytosol_0 | 6.3.5.- | OGR47_14490 | -